The Consensus Genome-Scale Metabolic Model of Yeast (KingriderHossein/auxoyeast-repro): genome-scale metabolic model of an organism or community that the file does not name
File Yeast9_curated.xml in the GitHub repository KingriderHossein/auxoyeast-repro.
This file was generated using the exportModel function in RAVEN Toolbox 2 and OutputSBML in libSBML

The model has 4133 reactions, 2805 metabolites and 1161 genes. Metabolites by compartment: cytoplasm 880, mitochondrion 359, extracellular 280, endoplasmic reticulum membrane 240, lipid particle 145, mitochondrial membrane 145, peroxisome 137, endoplasmic reticulum 135, cell envelope 121, vacuolar membrane 86, nucleus 82, Golgi membrane 79, Golgi 61, vacuole 55.

Subsystems (reactions, genes):
- Glycerophospholipid metabolism: 472, 32
- Glycerolipid metabolism: 365, 30
- Exchange reaction: 273, 0
- Transport [c, e]: 268, 121
- Inositol phosphate metabolism: 213, 31
- SLIME reaction: 188, 0
- Sphingoglycolipid metabolism: 170, 6
- Transport [c, m]: 131, 37
- Purine metabolism: 98, 57
- Sphingolipid metabolism: 88, 21
- Fatty acid degradation: 82, 6
- Transport [erm, lp]: 78, 0
- Transport [c, erm]: 72, 3
- Pyrimidine metabolism: 66, 36
- Transport [ce, erm]: 60, 2
- Transport [c, v]: 57, 23
- Transport [c, n]: 49, 0
- Fatty acid biosynthesis: 46, 15
- Transport [c, p]: 45, 4
- Biosynthesis of unsaturated fatty acids: 44, 9
- Steroid biosynthesis: 43, 20
- Transport [er, g]: 41, 1
- Transport [erm, gm]: 41, 3
- tRNA metabolism: 40, 40
- Transport [erm, vm]: 40, 0
- Transport [c, ce]: 36, 11
- Glycolysis / gluconeogenesis: 35, 46
- Terpenoid backbone biosynthesis: 35, 15
- Fatty acid ester pathway: 35, 26
- Transport [c, lp]: 34, 0
- Glycine, serine and threonine metabolism: 33, 23
- Cysteine and methionine metabolism: 31, 32
- Arginine and proline metabolism: 31, 19
- Transport [c, er]: 30, 6
- Transport [erm, mm]: 30, 0
- Glutathione metabolism: 27, 35
- N-glycan biosynthesis: 25, 33
- Pyruvate metabolism: 24, 28
- Valine, leucine and isoleucine metabolism: 23, 12
- Nicotinate and nicotinamide metabolism: 22, 21
- Alanine, aspartate and glutamate metabolism: 21, 26
- Phenylalanine, tyrosine and tryptophan biosynthesis: 21, 14
- Tryptophan metabolism: 21, 16
- Complex alcohol metabolism: 21, 16
- Starch and sucrose metabolism: 20, 33
- Citrate cycle (TCA cycle): 20, 26
- Thiamine metabolism: 18, 11
- Porphyrin and chlorophyll metabolism: 17, 25
- Alternate carbon metabolism: 17, 12
- Transport [c, g]: 17, 5
- Riboflavin metabolism: 16, 15
- Sulfur metabolism: 16, 14
- Pentose phosphate pathway: 16, 21
- Folate biosynthesis: 15, 11
- Oxidative phosphorylation: 15, 73
- Transport [c, mm]: 15, 1
- Transport [c, vm]: 14, 1
- Histidine metabolism: 13, 10
- Fructose and mannose metabolism: 13, 14
- Ubiquinone and other terpenoid-quinone biosynthesis: 12, 12
- Vitamin b6 metabolism: 12, 9
- One carbon pool by folate: 12, 10
- Dipeptidases: 12, 3
- Pantothenate and coa biosynthesis: 11, 11
- Arginine biosynthesis: 11, 9
- Lysine metabolism: 10, 14
- Tyrosine metabolism: 10, 7
- Glyoxylate and dicarboxylate metabolism: 10, 6
- Amino sugar and nucleotide sugar metabolism: 10, 13
- Galactose metabolism: 10, 6
- Glycosylphosphatidylinositol (gpi)-anchor biosynthesis: 9, 16
- Phenylalanine metabolism: 9, 13
- Pentose and glucuronate interconversions: 9, 5
- Growth: 9, 0
- Transport [erm, n]: 8, 0
- Transport [vm, gm]: 8, 0
- Transport [vm, ce]: 8, 0
- Nitrogen metabolism: 7, 3
- Butanoate metabolism: 6, 5
- Arachidonic acid metabolism: 6, 1
- Transport [c, gm]: 6, 0
- Transport [m, mm]: 6, 3
- Methylglyoxal metabolism: 6, 6
- Lipoic acid metabolism: 6, 3
- Biotin metabolism: 5, 4
- C5-branched dibasic acid metabolism: 5, 4
- Transport [erm, er]: 5, 1
- Transport [p, m]: 5, 0
- Propanoate metabolism: 4, 3
- Phosphatidylinositol signaling system: 4, 1
- Beta-alanine metabolism: 4, 1
- Cyclic nucleotide metabolism: 3, 1
- Carnitine metabolism: 3, 3
- Cellular response to anaerobic conditions: 3, 2
- Transport[c, e]: 3, 1
- Ascospore biosynthesis: 2, 1
- Superoxide metabolism: 2, 2
- Other: 2, 2
- Ascorbate and aldarate metabolism: 2, 1
- Taurine and hypotaurine metabolism: 2, 0
- Reactions with no subsystem: 2, 1
- Transport [e, ce]: 1, 2
- Transport [m, v]: 1, 2
- Threonylcarbamoyladenosine metabolism: 1, 1
- Peptidyl-diphthamide biosynthetic process: 1, 1
- DNA repair: 1, 1
- Insect hormone biosynthesis: 1, 1
- Exchange: 1, 0

Biomass reaction biomass pseudoreaction: 55.3 ATP + 55.3 H2O + lipid + protein + carbohydrate + RNA + DNA + cofactor + ion => 55.3 ADP + biomass + 55.3 H+ + 55.3 phosphate